Nitrogen cycle - Breviolum minutum Mf 1.05b.01 (Symbiodinium minutum Mf 1.05b.01)
KEGG pathway smin01310
Organism: Breviolum minutum Mf 1.05b.01 (Symbiodinium minutum Mf 1.05b.01) (Eukaryotes > Eukaryota > Sar > Alveolata)
Genes are placed on KEGG's reference pathway by orthology. The organism may not use every step.
Class: Pathway map

Reactions
Nitrate => Nitrite. Nitrite + NADP+ + H2O <=> Nitrate + NADPH + H+ (R00796, EC 1.7.1.2, 1.7.1.3). Catalysed by nitrate reductase (NAD(P)H): symbB.v1.2.036677.t1 (v1.2.036677.t1), symbB.v1.2.039611.t1 (v1.2.039611.t1).
